Cardiolipin Biosynthesis CL(a-13:0/i-13:0/i-24:0/i-24:0)[rac] (PW387947)

Organism: Homo sapiens
Category: Metabolic

Summary:
Cardiolipin (CL) is an important component of the inner mitochondrial membrane where it constitutes about 20% of the total lipid composition. It is essential for the optimal function of numerous enzymes that are involved in mitochondrial energy metabolism (Wikipedia). Cardiolipin biosynthesis occurs mainly in the mitochondria, but there also exists an alternative synthesis route for CDP-diacylglycerol that takes place in the endoplasmic reticulum. This second route may supplement this pathway. All membrane-localized enzymes are coloured dark green in the image. First, dihydroxyacetone phosphate (or glycerone phosphate) from glycolysis is used by the cytosolic enzyme glycerol-3-phosphate dehydrogenase [NAD(+)] to synthesize sn-glycerol 3-phosphate. Second, the mitochondrial outer membrane enzyme glycerol-3-phosphate acyltransferase esterifies an acyl-group to the sn-1 position of sn-glycerol 3-phosphate to form 1-acyl-sn-glycerol 3-phosphate (lysophosphatidic acid or LPA). Third, the enzyme 1-acyl-sn-glycerol-3-phosphate acyltransferase converts LPA into phosphatidic acid (PA or 1,2-diacyl-sn-glycerol 3-phosphate) by esterifying an acyl-group to the sn-2 position of the glycerol backbone. PA is then transferred to the inner mitochondrial membrane to continue cardiolipin synthesis. Fourth, magnesium-dependent phosphatidate cytidylyltransferase catalyzes the conversion of PA into CDP-diacylglycerol. Fifth, CDP-diacylglycerol--glycerol-3-phosphate 3-phosphatidyltransferase synthesizes phosphatidylglycerophosphate (PGP). Sixth, phosphatidylglycerophosphatase and protein-tyrosine phosphatase dephosphorylates PGP to form phosphatidylglycerol (PG). Last, cardiolipin synthase catalyzes the synthesis of cardiolipin by transferring a phosphatidyl group from a second CDP-diacylglycerol to PG. It requires a divalent metal cation cofactor.

Reactions among these elements:
1. Dihydroxyacetone phosphate + NADH => Glycerol 3-phosphate + NAD; enzyme: Glycerol-3-phosphate dehydrogenase [NAD(+)], cytoplasmic (GPD1)
2. Anteisotridecanoyl-CoA + Glycerol 3-phosphate => Coenzyme A + LysoPA(a-13:0/0:0); enzyme: Glycerol-3-phosphate acyltransferase (GPAM)
3. LysoPA(a-13:0/0:0) + Isotridecanoyl-CoA => PA(a-13:0/i-13:0) + Coenzyme A; enzyme: 1-Acyl-sn-glycerol-3-phosphate acyltransferase epsilon (AGPAT5)
4. Cytidine triphosphate + PA(a-13:0/i-13:0) => Pyrophosphate + CDP-DG(a-13:0/i-13:0); enzyme: Phosphatidate cytidylyltransferase 2 (CDS2)
5. CDP-DG(a-13:0/i-13:0) + Glycerol 3-phosphate => PGP(a-13:0/i-13:0) + Cytidine monophosphate; enzyme: CDP-diacylglycerol--glycerol-3-phosphate 3-phosphatidyltransferase, mitochondrial (PGS1)

Proteins:
Glycerol-3-phosphate dehydrogenase [NAD(+)], cytoplasmic (GPD1, P21695); 1-Acyl-sn-glycerol-3-phosphate acyltransferase epsilon (AGPAT5, Q9NUQ2); Phosphatidate cytidylyltransferase 2 (CDS2, O95674); CDP-diacylglycerol--glycerol-3-phosphate 3-phosphatidyltransferase, mitochondrial (PGS1, Q32NB8); Phosphatidylglycerophosphatase and protein-tyrosine phosphatase 1 (PTPMT1, Q8WUK0); Cardiolipin synthase (CRLS1, Q9UJA2); Glycerol-3-phosphate acyltransferase

Genes in the diagram:
GPAM

Metabolites:
Anteisotridecanoyl-CoA; CDP-DG(a-13:0/i-13:0); CDP-DG(i-24:0/i-24:0); Coenzyme A; Cytidine monophosphate; Cytidine triphosphate; Dihydroxyacetone phosphate; Glycerol 3-phosphate; Hydrogen Ion; Isotridecanoyl-CoA; LysoPA(a-13:0/0:0); NAD; NADH; PA(a-13:0/i-13:0); PG(16:0/16:0); PGP(a-13:0/i-13:0); Phosphate; Pyrophosphate; Water

References:
PMID 16678169, PMID 21173190, PMID 16460752